One subsystem of AGORA2 Staphylococcus aureus M1563, a genome-scale metabolic model of Staphylococcus aureus M1563, version 2.01: 4 reactions and 3 genes.

- 4-Aminobutanal + H2O + NAD+ -> 4-Aminobutanoate + 2 H+ + NADH in the cytosol. Aminobutyraldehyde Dehydrogenase (EC 1.2.1.-, 1.2.1.19, 1.2.1.3), encoded by UEO_RS15075 or UEO_RS14200. Rhea 19108; KEGG R02549; MetaNetX MNXR95191.
- 4-Aminobutanal + H2O + NADP+ <-> 4-Aminobutanoate + 2 H+ + NADPH in the cytosol. 4-Aminobutyraldehyde:nad[c]+ oxidoreductase (EC 1.2.1.3), encoded by UEO_RS14200 or UEO_RS15075. MetaNetX MNXR14923.
- L-aspartate + H+ -> beta-alanine + CO2 in the cytosol. Aspartate 1-Decarboxylase (EC 4.1.1.11, 4.1.1.15), encoded by 1158504.3.7.peg. Rhea 19500; KEGG R00489; MetaNetX MNXR96077.
- beta-Aminopropion aldehyde + H2O + NAD+ -> beta-alanine + 2 H+ + NADH in the cytosol. Beta-Aminopropion Aldehyde:NAD+ Oxidoreductase, encoded by UEO_RS15075 or UEO_RS14200. MetaNetX MNXR95891.

Genes: UEO_RS15075, UEO_RS14200, 1158504.3.7.peg

Subsystem: Beta-alanine metabolism